Peptide metabolism in Pediococcus acidilactici MA18 5M
Subsystem of AGORA2 Pediococcus acidilactici MA18 5M, a genome-scale metabolic model of Pediococcus acidilactici MA18 5M, version 2.01. It holds 18 reactions and 1 gene.
Reactions are grouped by the subsystem they have in other AGORA2 strains.

- L-alanyl-L-aspartate + Water ⇌ L-alanine + L-aspartate in the cytoplasm. Hydrolysis of L-alanyl-L-aspartate (EC 3.4.11.23), encoded by KIW_RS01790.
- L-alanyl-L-glutamine + Water ⇌ L-alanine + L-glutamine in the cytoplasm. Hydrolysis of L-alanyl-L-glutamine (EC 3.4.11.23), encoded by KIW_RS01790.
- L-alanyl-L-glutamate + Water ⇌ L-alanine + L-glutamate in the cytoplasm. Hydrolysis of L-alanyl-L-glutamate (EC 3.4.11.23), encoded by KIW_RS01790.
- L-alanylglycine + Water ⇌ L-alanine + Glycine in the cytoplasm. Hydrolysis of L-alanylglycine (EC 3.4.11.23), encoded by KIW_RS01790.
- L-alanyl-L-histidine + Water ⇌ L-alanine + L-histidine in the cytoplasm. Hydrolysis of L-alanyl-L-histidine (EC 3.4.11.23), encoded by KIW_RS01790.
- L-alanyl-L-leucine + Water ⇌ L-alanine + L-leucine in the cytoplasm. Hydrolysis of L-alanyl-L-leucine (EC 3.4.11.23), encoded by KIW_RS01790.
- L-alanyl-L-threonine + Water ⇌ L-alanine + L-threonine in the cytoplasm. Hydrolysis of L-alanyl-L-threonine (EC 3.4.11.23), encoded by KIW_RS01790.
- Water + L-methionyl-L-alanine ⇌ L-alanine + L-methionine in the cytoplasm. Hydrolysis of L-methionyl-L-alanine (EC 3.4.11.23), encoded by KIW_RS01790.
- Glycyl-L-methionine + Water ⇌ Glycine + L-methionine in the cytoplasm. Hydrolysis of Glycyl-L-methionine (EC 3.4.11.23), encoded by KIW_RS01790.
- Glycyl-L-asparagine + Water ⇌ L-asparagine + Glycine in the cytoplasm. Hydrolysis of Glycyl-L-asparagine (EC 3.4.11.23), encoded by KIW_RS01790.
- Glycyl-L-aspartate + Water ⇌ L-aspartate + Glycine in the cytoplasm. Hydrolysis of Glycyl-L-aspartate (EC 3.4.11.23), encoded by KIW_RS01790.
- Glycyl-L-glutamine + Water ⇌ L-glutamine + Glycine in the cytoplasm. Hydrolysis of Glycyl-L-glutamine (EC 3.4.11.23), encoded by KIW_RS01790.
- Glycyl-L-glutamate + Water ⇌ L-glutamate + Glycine in the cytoplasm. Hydrolysis of Glycyl-L-glutamate (EC 3.4.11.23), encoded by KIW_RS01790.
- Glycylleucine + Water ⇌ Glycine + L-leucine in the cytoplasm. Hydrolysis of Glycylleucine (EC 3.4.11.2), encoded by KIW_RS01790.
- Glycylphenylalanine + Water ⇌ Glycine + L-phenylalanine in the cytoplasm. Hydrolysis of Glycylphenylalanine (EC 3.4.11.2), encoded by KIW_RS01790.
- Glycylproline + Water ⇌ Glycine + L-proline in the cytoplasm. Hydrolysis of Prolylglycine (EC 3.4.13.18), encoded by KIW_RS01790.
- Glycyl-L-tyrosine + Water ⇌ Glycine + L-tyrosine in the cytoplasm. Hydrolysis of Glycyl-L-tyrosine (EC 3.4.11.23), encoded by KIW_RS01790.
- Gly-Cys + Water → L-cysteine + Glycine in the cytoplasm. Gly-Cys aminopeptidase, encoded by KIW_RS01790.